SRR9222086.asm1 (Gibbons-Lab/2021_microbiome_course_data): Oxidative Phosphorylation
Organism: an organism or community that the file does not name
39 reactions and 46 genes.
The model file names no subsystems; reactions are grouped by the subsystem or pathway that their identifiers have in BiGG, VMH, KEGG or MetaCyc, so a group may be only a fragment of its pathway.

1. ATP synthase (four protons for one ATP) (periplasm), EC 3.6.3.14
   ADP [cytosol] + 4 H+ [periplasm] + Phosphate [cytosol] ⇌ ATP [cytosol] + H2O [cytosol] + 3 H+ [cytosol]
   Genes: (k141_32_10 and k141_32_13 and k141_32_14 and k141_32_15 and k141_32_16 and k141_32_9) or (k141_32_10 and k141_32_12 and k141_32_13 and k141_32_14 and k141_32_15 and k141_32_16 and k141_32_9) or (k141_32_10 and k141_32_11 and k141_32_12 and k141_32_13 and k141_32_14 and k141_32_15 and k141_32_16 and k141_32_9)

2. Ubiquinol   cytochrome c reductase
   2 Ferricytochrome c C42H52FeN8O6S2 [cytosol] + 2 H+ [cytosol] + Ubiquinol-8 [cytosol] → 2 Ferrocytochrome c C42H53FeN8O6S2 [cytosol] + 2 H+ [periplasm] + Ubiquinone-8 [cytosol]

3. Cytochrome oxidase bd (ubiquinol-8: 2 protons)
   2 H+ [cytosol] + 0.5 O2 [cytosol] + Ubiquinol-8 [cytosol] → H2O [cytosol] + 2 H+ [extracellular space] + Ubiquinone-8 [cytosol]
   Genes: k141_54_13 or (k141_54_13 and k141_54_14)

4. Cytochrome oxidase bd (ubiquinol-8: 2 protons) (periplasm)
   2 H+ [cytosol] + 0.5 O2 [cytosol] + Ubiquinol-8 [cytosol] → H2O [cytosol] + 2 H+ [periplasm] + Ubiquinone-8 [cytosol]
   Genes: k141_54_13 or (k141_54_13 and k141_54_14)

5. Formate dehydrogenase (quinone-8) (periplasm)
   Formate [periplasm] + 2 H+ [cytosol] + Ubiquinone-8 [cytosol] → CO2 [periplasm] + H+ [periplasm] + Ubiquinol-8 [cytosol]
   Genes: k141_189_25 or (k141_189_25 and k141_68_7)

6. Formate dehydrogenase (quinone-8) (periplasm), EC 1.2.2.1
   Formate [periplasm] + 2 H+ [cytosol] + Ubiquinone-8 [cytosol] → CO2 [cytosol] + H+ [periplasm] + Ubiquinol-8 [cytosol]
   Genes: k141_189_25 and k141_68_7

7. Glycerol-3-phosphate dehydrogenase (ubiquinone-8)
   Glycerol 3-phosphate + Ubiquinone-8 → Dihydroxyacetone phosphate + Ubiquinol-8  (cytosol)
   Genes: k141_123_13

8. Hydrogenase (ubiquinone-8: 2 protons) (periplasm)
   Hydrogen [cytosol] + 2 H+ [cytosol] + Ubiquinone-8 [cytosol] → 2 H+ [periplasm] + Ubiquinol-8 [cytosol]
   Genes: k141_119_4 or k141_133_17 or k141_47_44 or (k141_133_17 and k141_47_44) or (k141_47_44 and k141_47_45) or (k141_47_44 and k141_68_8) or (k141_47_43 and k141_47_44 and k141_47_45)

9. D-lactate dehydrogenase
   D-Lactate + Ubiquinone-8 → Pyruvate + Ubiquinol-8  (cytosol)
   Genes: k141_226_3

10. NADPH Quinone Reductase (Ubiquinone-8)
   H+ + NADPH + Ubiquinone-8 → NADP+ + Ubiquinol-8  (cytosol)
   Genes: k141_226_16 or k141_47_108

11. Nitrate reductase (Ubiquinol-8)
   2 H+ [cytosol] + Nitrate [cytosol] + Ubiquinol-8 [cytosol] → H2O [cytosol] + 2 H+ [extracellular space] + Nitrite [cytosol] + Ubiquinone-8 [cytosol]
   Genes: k141_168_24 or (k141_168_22 and k141_168_23)

12. Nitrate reductase (Ubiquinol-8) (periplasm)
   2 H+ [cytosol] + Nitrate [cytosol] + Ubiquinol-8 [cytosol] → H2O [cytosol] + 2 H+ [periplasm] + Nitrite [cytosol] + Ubiquinone-8 [cytosol]
   Genes: (k141_168_22 and k141_168_23 and k141_168_24) or (k141_168_19 and k141_168_22 and k141_168_23 and k141_168_24)

13. Polyphosphate kinase
   ATP + Phosphate → ADP + Diphosphate  (cytosol)
   Genes: k141_198_140 or k141_56_12

14. Polyphosphate kinase
   ATP + Diphosphate → ADP + Inorganic triphosphate  (cytosol)
   Genes: k141_198_140 or k141_56_12

15. Quinol monooxygenase (Ubiquinol-8)
   2 O2 + Ubiquinol-8 → 2 H+ + 2 Superoxide anion + Ubiquinone-8  (cytosol)

16. Succinate dehyrdogenase
   FADH2 + Ubiquinone-8 → FAD + Ubiquinol-8  (cytosol)
   Genes: k141_139_2 or (k141_189_22 and k141_237_10 and k141_237_9)

17. Succinate dehydrogenase (irreversible)
   Ubiquinone-8 + Succinate → Fumarate + Ubiquinol-8  (cytosol)
   Genes: k141_139_2 or k141_47_150

18. Tetrathionate Dehydrogenase ubiquinone 8  periplasm
   Ubiquinol-8 [cytosol] + Tetrathionate [periplasm] → 2 H+ [periplasm] + Ubiquinone-8 [cytosol] + 2 Thiosulfate [periplasm]
   Genes: k141_161_5

19. Thiosulfate Dehydrogenase menaquinone 8  periplasm
   2 H+ [periplasm] + Menaquinol 8 [cytosol] + Thiosulfate [periplasm] → Hydrogen sulfide [periplasm] + 2 H+ [cytosol] + Menaquinone 8 [cytosol] + Sulfite [periplasm]
   Genes: k141_161_5 and k141_195_14

20. Formate Dehydrogenase (menaquinone-8) (periplasm)
   Formate [periplasm] + 2 H+ [cytosol] + Menaquinone 8 [cytosol] → CO2 [periplasm] + H+ [periplasm] + Menaquinol 8 [cytosol]
   Genes: k141_189_25 or (k141_189_25 and k141_68_7)

21. Cytochrome oxidase bd (menaquinol-8: 2 protons) (periplasm)
   2 H+ [cytosol] + Menaquinol 8 [cytosol] + 0.5 O2 [cytosol] → H2O [cytosol] + 2 H+ [periplasm] + Menaquinone 8 [cytosol]
   Genes: (k141_54_13 and k141_54_14) or (k141_47_46 and k141_54_13 and k141_54_14)

22. Formate Dehydrogenase (menaquinone-8) (periplasm), EC 1.2.2.1
   Formate [periplasm] + 2 H+ [cytosol] + Menaquinone 8 [cytosol] → CO2 [cytosol] + H+ [periplasm] + Menaquinol 8 [cytosol]
   Genes: k141_189_25 and k141_68_7

23. Dimethyl sulfoxide reductase (Menaquinol 8) (periplasm)
   Dimethyl sulfoxide [periplasm] + Menaquinol 8 [cytosol] → Dimethyl sulfide [periplasm] + H2O [periplasm] + Menaquinone 8 [cytosol]
   Genes: k141_189_40 or k141_83_14 or (k141_83_14 and k141_83_15)

24. Glycerol-3-phosphate dehydrogenase (menaquinone-8)
   Glycerol 3-phosphate + Menaquinone 8 → Dihydroxyacetone phosphate + Menaquinol 8  (cytosol)
   Genes: k141_123_13

25. Nitrate reductase (Menaquinol-8)
   2 H+ [cytosol] + Menaquinol 8 [cytosol] + Nitrate [cytosol] → H2O [cytosol] + 2 H+ [extracellular space] + Menaquinone 8 [cytosol] + Nitrite [cytosol]
   Genes: k141_168_22 and k141_168_23 and k141_168_24

26. Hydrogenase (menaquinone8: 2 protons) (periplasm)
   Hydrogen [cytosol] + 2 H+ [cytosol] + Menaquinone 8 [cytosol] → 2 H+ [periplasm] + Menaquinol 8 [cytosol]
   Genes: k141_47_44 or (k141_47_44 and k141_47_45) or (k141_47_44 and k141_68_8) or (k141_47_43 and k141_47_44 and k141_47_45)

27. Nitrate reductase (Menaquinol-8) (periplasm)
   2 H+ [cytosol] + Menaquinol 8 [cytosol] + Nitrate [cytosol] → H2O [cytosol] + 2 H+ [periplasm] + Menaquinone 8 [cytosol] + Nitrite [cytosol]
   Genes: (k141_168_22 and k141_168_23) or (k141_168_22 and k141_168_23 and k141_168_24) or (k141_168_19 and k141_168_22 and k141_168_23 and k141_168_24)

28. NADPH Quinone Reductase (Menaquinone-8)
   H+ + Menaquinone 8 + NADPH → Menaquinol 8 + NADP+  (cytosol)
   Genes: k141_117_13 or k141_226_16 or k141_47_108

29. Tetrathionate Dehydrogenase menaquinone 8  periplasm
   Menaquinol 8 [cytosol] + Tetrathionate [periplasm] → 2 H+ [periplasm] + Menaquinone 8 [cytosol] + 2 Thiosulfate [periplasm]
   Genes: k141_161_5

30. Thiosulfate Dehydrogenase Demethylmenaquinol 8  periplasm
   2-Demethylmenaquinol 8 [cytosol] + 2 H+ [periplasm] + Thiosulfate [periplasm] → 2-Demethylmenaquinone 8 [cytosol] + Hydrogen sulfide [periplasm] + 2 H+ [cytosol] + Sulfite [periplasm]
   Genes: k141_161_5 and k141_195_14

31. Hydrogenase (Demethylmenaquinone-8: 2 protons) (periplasm), EC 1.18.99.1
   2-Demethylmenaquinone 8 [cytosol] + Hydrogen [cytosol] + 2 H+ [cytosol] → 2-Demethylmenaquinol 8 [cytosol] + 2 H+ [periplasm]
   Genes: k141_47_44 or (k141_47_44 and k141_47_45) or (k141_47_44 and k141_68_8) or (k141_47_43 and k141_47_44 and k141_47_45)

32. Dimethyl sulfoxide reductase (Demethylmenaquinol 8) (periplasm)
   2-Demethylmenaquinol 8 [cytosol] + Dimethyl sulfoxide [periplasm] → 2-Demethylmenaquinone 8 [cytosol] + Dimethyl sulfide [periplasm] + H2O [periplasm]
   Genes: k141_189_40 or k141_83_14 or (k141_83_14 and k141_83_15)

33. NADPH Quinone Reductase (2-Demethylmenaquinone-8)
   2-Demethylmenaquinone 8 + H+ + NADPH → 2-Demethylmenaquinol 8 + NADP+  (cytosol)
   Genes: k141_226_16 or k141_47_108

34. Tetrathionate Dehydrogenase Demethylmenaquinol 8 periplasm
   2-Demethylmenaquinol 8 [cytosol] + Tetrathionate [periplasm] → 2-Demethylmenaquinone 8 [cytosol] + 2 H+ [periplasm] + 2 Thiosulfate [periplasm]
   Genes: k141_161_5

35. Thiosulfate Dehydrogenase ubiquinone 8  periplasm
   2 H+ [periplasm] + Ubiquinol-8 [cytosol] + Thiosulfate [periplasm] → Hydrogen sulfide [periplasm] + 2 H+ [cytosol] + Ubiquinone-8 [cytosol] + Sulfite [periplasm]
   Genes: k141_161_5 and k141_195_14

36. Trimethylamine N-oxide reductase (demethylmenaquinol 8) (periplasm)
   2-Demethylmenaquinol 8 [cytosol] + H+ [periplasm] + Trimethylamine N-oxide [periplasm] → 2-Demethylmenaquinone 8 [cytosol] + H2O [periplasm] + Trimethylamine [periplasm]
   Genes: k141_189_40 or k141_195_6

37. Trimethylamine N-oxide reductase (menaquinol 8) (periplasm)
   H+ [periplasm] + Menaquinol 8 [cytosol] + Trimethylamine N-oxide [periplasm] → H2O [periplasm] + Menaquinone 8 [cytosol] + Trimethylamine [periplasm]
   Genes: k141_189_40 or k141_195_6

38. Thioredoxin reductase (NADPH), EC 1.6.4.5, 1.8.1.9
   H+ + NADPH + Oxidized thioredoxin → NADP+ + Reduced thioredoxin  (cytosol)
   Genes: k141_33_5 or k141_40_77 or k141_59_9 or (k141_33_5 and k141_59_9) or (k141_178_7 and k141_33_5 and k141_55_28 and k141_59_9)

39. Trithionate Reductase
   Ubiquinol-8 [cytosol] + Trithionate [extracellular space] → 4 H+ [cytosol] + Ubiquinone-8 [cytosol] + Sulfite [extracellular space] + Thiosulfate [extracellular space]
   Genes: k141_161_5